One subsystem of Path2Models BMID000000140435, a genome-scale metabolic model of Pseudomonas putida (strain F1 / ATCC 700007): 29 reactions and 25 genes.
The model assigns no subsystems; reactions are grouped by the KEGG pathway of their KEGG reaction, so a group may be only a fragment of its pathway. Arrows are two-way because the pipeline did not curate directions.

reaction | equation | compartment | EC | gene rule | PMID
R07764 | H2O + (2E)-Octadecenoyl-[acp] <=> 3-Hydroxyoctadecanoyl-[acp] | intracellular | 4.2.1.134 | Pput_4175 | -
R07763 | H(+) + 3-Oxostearoyl-[acp] + NADPH <=> 3-Hydroxyoctadecanoyl-[acp] + NADP(+) | intracellular | 1.1.1.100 | Pput_0620 or Pput_2199 or Pput_3177 or Pput_3800 or Pput_3860 | -
(3R)-3-Hydroxypalmitoyl-[acyl-carrier-protein]:NADP+ oxidoreductase | H(+) + 3-oxopalmitoyl-[acyl-carrier protein] + NADPH <=> (3R)-3-Hydroxypalmitoyl-[acyl-carrier protein] + NADP(+) | intracellular | 1.1.1.100, 2.3.1.85, 2.3.1.86 | Pput_0620 or Pput_2199 or Pput_3177 or Pput_3800 or Pput_3860 | -
(3R)-3-Hydroxypalmitoyl-[acyl-carrier-protein] hydro-lyase | H2O + trans-Hexadec-2-enoyl-[acp] <=> (3R)-3-Hydroxypalmitoyl-[acyl-carrier protein] | intracellular | 2.3.1.85, 2.3.1.86, 4.2.1.59, 4.2.1.61 | Pput_1694 or Pput_4175 | -
(3R)-3-Hydroxytetradecanoyl-[acyl-carrier-protein]:NADP+ oxidoreductase | H(+) + 3-Oxotetradecanoyl-[acp] + NADPH <=> (3R)-3-Hydroxytetradecanoyl-[acyl-carrier protein] + NADP(+) | intracellular | 1.1.1.100, 2.3.1.85, 2.3.1.86 | Pput_0620 or Pput_2199 or Pput_3177 or Pput_3800 or Pput_3860 | -
(3R)-3-Hydroxypalmitoyl-[acyl-carrier-protein] hydro-lyase | H2O + trans-Tetradec-2-enoyl-[acp] <=> (3R)-3-Hydroxytetradecanoyl-[acyl-carrier protein] | intracellular | 2.3.1.85, 2.3.1.86, 4.2.1.59, 4.2.1.61 | Pput_1694 or Pput_4175 | -
(3R)-3-Hydroxydodecanoyl-[acyl-carrier-protein]:NADP+ oxidoreductase | H(+) + 3-Oxododecanoyl-[acp] + NADPH <=> (R)-3-Hydroxydodecanoyl-[acp] + NADP(+) | intracellular | 1.1.1.100, 2.3.1.85, 2.3.1.86 | Pput_0620 or Pput_2199 or Pput_3177 or Pput_3800 or Pput_3860 | -
(3R)-3-Hydroxybutanoyl-[acyl-carrier-protein] hydro-lyase | H2O + trans-Dodec-2-enoyl-[acp] <=> (R)-3-Hydroxydodecanoyl-[acp] | intracellular | 2.3.1.85, 2.3.1.86, 4.2.1.58, 4.2.1.59, 4.2.1.60, 4.2.1.61 | Pput_1694 or Pput_4175 | -
(3R)-3-Hydroxydecanoyl-[acyl-carrier-protein]:NADP+ oxidoreductase | H(+) + 3-Oxodecanoyl-[acp] + NADPH <=> (3R)-3-Hydroxydecanoyl-[acyl-carrier protein] + NADP(+) | intracellular | 1.1.1.100, 2.3.1.85, 2.3.1.86 | Pput_0620 or Pput_2199 or Pput_3177 or Pput_3800 or Pput_3860 | -
(3R)-3-Hydroxybutanoyl-[acyl-carrier-protein] hydro-lyase | H2O + trans-Dec-2-enoyl-[acp] <=> (3R)-3-Hydroxydecanoyl-[acyl-carrier protein] | intracellular | 2.3.1.85, 2.3.1.86, 4.2.1.58, 4.2.1.59, 4.2.1.60, 4.2.1.61 | Pput_1694 or Pput_4175 | -
(3R)-3-Hydroxyoctanoyl-[acyl-carrier-protein]:NADP+ oxidoreductase | H(+) + 3-Oxooctanoyl-[acp] + NADPH <=> (3R)-3-Hydroxyoctanoyl-[acyl-carrier protein] + NADP(+) | intracellular | 1.1.1.100, 2.3.1.85, 2.3.1.86 | Pput_0620 or Pput_2199 or Pput_3177 or Pput_3800 or Pput_3860 | -
(3R)-3-Hydroxybutanoyl-[acyl-carrier-protein] hydro-lyase | H2O + trans-Oct-2-enoyl-[acp] <=> (3R)-3-Hydroxyoctanoyl-[acyl-carrier protein] | intracellular | 2.3.1.85, 2.3.1.86, 4.2.1.58, 4.2.1.59, 4.2.1.61 | Pput_1694 or Pput_4175 | -
(3R)-3-Hydroxyhexanoyl-[acyl-carrier-protein]:NADP+ oxidoreductase | H(+) + 3-Oxohexanoyl-[acp] + NADPH <=> (R)-3-Hydroxyhexanoyl-[acp] + NADP(+) | intracellular | 1.1.1.100, 2.3.1.85, 2.3.1.86 | Pput_0620 or Pput_2199 or Pput_3177 or Pput_3800 or Pput_3860 | -
(3R)-3-Hydroxybutanoyl-[acyl-carrier-protein] hydro-lyase | H2O + trans-Hex-2-enoyl-[acp] <=> (R)-3-Hydroxyhexanoyl-[acp] | intracellular | 2.3.1.85, 2.3.1.86, 4.2.1.58, 4.2.1.59 | Pput_1694 or Pput_4175 | -
(3R)-3-Hydroxybutanoyl-[acyl-carrier protein]:NADP+ oxidoreductase | H(+) + acetoacetyl-[acyl-carrier protein] + NADPH <=> NADP(+) + (3R)-3-Hydroxybutanoyl-[acyl-carrier protein] | intracellular | 1.1.1.100, 2.3.1.85, 2.3.1.86 | Pput_0620 or Pput_2199 or Pput_3177 or Pput_3800 or Pput_3860 | -
(3R)-3-Hydroxybutanoyl-[acyl-carrier-protein] hydro-lyase | H2O + But-2-enoyl-[acyl-carrier protein] <=> (3R)-3-Hydroxybutanoyl-[acyl-carrier protein] | intracellular | 4.2.1.58, 4.2.1.59 | Pput_1694 or Pput_4175 | -
acetyl-CoA:[acyl-carrier-protein] S-acetyltransferase | CoA + acetyl-[acyl-carrier protein] <=> acetyl-CoA(4-) + holo-[acyl-carrier protein] | intracellular | 2.3.1.179, 2.3.1.180, 2.3.1.38, 2.3.1.41, 2.3.1.85, 2.3.1.86 | Pput_1488 or MetaCyc_GI26_818_MONOMER or MetaCyc_GI26_1824_MONOMER or MetaCyc_GI26_2269_MONOMER or MetaCyc_GI26_2359_MONOMER or MetaCyc_GI26_2712_MONOMER | -
R07762 | CO(2) + 3-Oxostearoyl-[acp] + holo-[acyl-carrier protein] <=> carboxyacetyl-[acyl-carrier protein] + palmitoyl-[acyl-carrier protein] | intracellular | 2.3.1.179, 2.3.1.199, 2.3.1.41 | Pput_2422 or Pput_3798 or Pput_1693 | -
Acyl-[acyl-carrier-protein]:malonyl-[acyl-carrier-protein] C-acyltransferase (decarboxylating) | acetyl-[acyl-carrier protein] + carboxyacetyl-[acyl-carrier protein] <=> acetoacetyl-[acyl-carrier protein] + CO(2) + holo-[acyl-carrier protein] | intracellular | 2.3.1.179, 2.3.1.180, 2.3.1.41, 2.3.1.85, 2.3.1.86 | Pput_1488 or Pput_1693 or Pput_2422 or Pput_3798 | -
Tetradecanoyl-[acyl-carrier protein]:malonyl-[acyl-carrier-protein] C-acyltransferase (decarboxylating) | CO(2) + 3-oxopalmitoyl-[acyl-carrier protein] + holo-[acyl-carrier protein] <=> carboxyacetyl-[acyl-carrier protein] + myristoyl-[acyl-carrier protein] | intracellular | 2.3.1.179, 2.3.1.180, 2.3.1.41, 2.3.1.85, 2.3.1.86 | Pput_2422 or Pput_3798 or Pput_1693 | -
dodecanoyl-[acyl-carrier-protein]:malonyl-[acyl-carrier-protein] C-acyltransferase (decarboxylating) | CO(2) + 3-Oxotetradecanoyl-[acp] + holo-[acyl-carrier protein] <=> carboxyacetyl-[acyl-carrier protein] + a dodecanoyl-[acp] | intracellular | 2.3.1.179, 2.3.1.180, 2.3.1.41, 2.3.1.85, 2.3.1.86 | Pput_2422 or Pput_3798 or Pput_1693 | -
Dodecanoyl-[acyl-carrier-protein] hydrolase | H2O + a dodecanoyl-[acp] <=> H(+) + laurate + holo-[acyl-carrier protein] | intracellular | 3.1.2.14, 3.1.2.21 | - | -
Decanoyl-[acyl-carrier protein]:malonyl-[acyl-carrier-protein] C-acyltransferase (decarboxylating) | CO(2) + 3-Oxododecanoyl-[acp] + holo-[acyl-carrier protein] <=> decanoyl-[acyl-carrier protein] + carboxyacetyl-[acyl-carrier protein] | intracellular | 2.3.1.179, 2.3.1.180, 2.3.1.41, 2.3.1.85, 2.3.1.86 | Pput_2422 or Pput_3798 or Pput_1693 | -
Octanoyl-[acyl-carrier protein]:malonyl-[acyl-carrier-protein] C-acyltransferase (decarboxylating) | CO(2) + 3-Oxodecanoyl-[acp] + holo-[acyl-carrier protein] <=> carboxyacetyl-[acyl-carrier protein] + octanoyl-[acyl-carrier protein] | intracellular | 2.3.1.179, 2.3.1.180, 2.3.1.41, 2.3.1.85, 2.3.1.86 | Pput_2422 or Pput_3798 or Pput_1693 | -
hexanoyl-[acyl-carrier protein]:malonyl-[acyl-carrier-protein] C-acyltransferase (decarboxylating) | CO(2) + 3-Oxooctanoyl-[acp] + holo-[acyl-carrier protein] <=> carboxyacetyl-[acyl-carrier protein] + Hexanoyl-[acp] | intracellular | 2.3.1.179, 2.3.1.180, 2.3.1.41, 2.3.1.85, 2.3.1.86 | Pput_2422 or Pput_3798 or Pput_1693 | -
butyryl-[acyl-carrier protein]:malonyl-[acyl-carrier-protein] C-acyltransferase (decarboxylating) | CO(2) + 3-Oxohexanoyl-[acp] + holo-[acyl-carrier protein] <=> carboxyacetyl-[acyl-carrier protein] + Butyryl-[acp] | intracellular | 2.3.1.179, 2.3.1.180, 2.3.1.41, 2.3.1.85, 2.3.1.86 | Pput_2422 or Pput_3798 or Pput_1693 | -
Malonyl-CoA:[acyl-carrier-protein] S-malonyltransferase | CoA + carboxyacetyl-[acyl-carrier protein] <=> malonyl-CoA(5-) + holo-[acyl-carrier protein] | intracellular | 2.3.1.0, 2.3.1.39, 2.3.1.85, 2.3.1.86 | Pput_3801 | -
Acetyl-CoA:carbon-dioxide ligase (ADP-forming) | H(+) + malonyl-CoA(5-) + ADP + phosphate <=> acetyl-CoA(4-) + ATP + bicarbonate | intracellular | 6.4.1.2 | Pput_0597 or Pput_0598 or Pput_3765 or Pput_4170 | -
Palmitate:CoA ligase (AMP-forming) | diphosphate(3-) + AMP + palmitoyl-CoA <=> palmitate + CoA + ATP | intracellular | 6.2.1.12, 6.2.1.3 | Pput_1339 or Pput_1340 or MetaCyc_GI26_1377_MONOMER or MetaCyc_GI26_1378_MONOMER | -

Subsystem: Fatty acid biosynthesis